iRS1563 (opencobra/m_model_collection): Pantothenate and CoA biosynthesis
Organism: Zea mays
8 reactions and 14 genes.
The model file names no subsystems; reactions are grouped by the subsystem or pathway that their identifiers have in BiGG, VMH, KEGG or MetaCyc, so a group may be only a fragment of its pathway.

reaction | equation | compartment | EC | gene rule | PMID
pyruvate:pyruvate acetaldehydetransferase (decarboxylating); 2-acetolactate pyruvate-lyase (carboxylating) | 2 Pyruvate -> 2-Acetolactate + CO2 | cytoplasm | - | LOC100272302 or LOC100216827 or LOC100272302 or LOC100216827 or GRMZM2G015418 | -
2,3-Dihydroxy-3-methylbutanoate:NADP+ oxidoreductase (isomerizing) | NADPH + 2-Acetolactate + H+ -> 2,3-Dihydroxy-3-methylbutanoate + NADP+ | cytoplasm | - | LOC100194128 | -
2,3-Dihydroxy-3-methylbutanoate hydro-lyase | 2,3-Dihydroxy-3-methylbutanoate -> 3-Methyl-2-oxobutanoic acid + H2O | cytoplasm | - | LOC100284047 | -
5,10-Methylenetetrahydrofolate:3-methyl-2-oxobutanoate hydroxymethyltransferase | 3-Methyl-2-oxobutanoic acid + H2O + 5,10-Methylenetetrahydrofolate <-> 2-Dehydropantoate + Tetrahydrofolate | cytoplasm | - | (LOC100279293 and LOC100383593 and GRMZM2G428518) and LOC100279267 | -
(R)-Pantoate:NADP+ 2-oxidoreductase | (R)-Pantoate + NADP+ <-> NADPH + 2-Dehydropantoate + H+ | cytoplasm | - | LOC100283138 | -
ATP:dephospho-CoA 3'-phosphotransferase | Dephospho-CoA + ATP -> 2 H+ + CoA + ADP | cytoplasm | - | LOC100194388 or LOC100273169 | -
Dephospho-CoA nucleotidohydrolase | Dephospho-CoA + H2O <-> AMP + 2 H+ + Pantetheine 4'-phosphate | cytoplasm | - | LOC100382483 | -
N-[(R)-4'-Phosphopantothenoyl]-L-cysteine carboxy-lyase | H+ + (R)-4'-Phosphopantothenoyl-L-cysteine -> Pantetheine 4'-phosphate + CO2 | cytoplasm | - | LOC100273168 | -

Genes: LOC100272302, LOC100216827, GRMZM2G015418, LOC100194388, LOC100273169, LOC100284047, LOC100279293, LOC100383593, GRMZM2G428518, LOC100279267, LOC100283138, LOC100382483, LOC100194128, LOC100273168